# Lysine degradation - Streptomyces sp. VB1
KEGG pathway stvb00310
Organism: Streptomyces sp. VB1 (Prokaryotes > Bacteria > Actinomycetota > Streptomyces)
Projected from a reference pathway through KEGG orthologs, so not all of it need apply to this organism.
Only part of this genome's gene assignments is listed here.
Class: Metabolism > Amino acid metabolism

[Reactions]
* 5-Aminopentanoate <=> 5-Oxopentanoate. 5-Aminopentanoate + 2-Oxoglutarate <=> 5-Oxopentanoate + L-Glutamate (R02274, EC 2.6.1.48). Catalysed by 4-aminobutyrate aminotransferase / (S)-3-amino-2-methylpropionate transaminase / 5-aminovalerate transaminase: gabT (OH133_09650).
* (S)-2-Hydroxyglutarate => 2-Oxoglutarate. (S)-2-Hydroxyglutarate + Quinone <=> 2-Oxoglutarate + Hydroquinone (R12217, EC 1.1.5.13). Catalysed by (S)-2-hydroxyglutarate dehydrogenase: lhgO (OH133_20445).
* Crotonoyl-CoA => (S)-3-Hydroxybutanoyl-CoA. (S)-3-Hydroxybutanoyl-CoA <=> Crotonoyl-CoA + H2O (R03026, EC 4.2.1.17). Catalysed by 3-hydroxyacyl-CoA dehydrogenase / enoyl-CoA hydratase / 3-hydroxybutyryl-CoA epimerase: OH133_03905.
* (S)-3-Hydroxybutanoyl-CoA <=> Acetoacetyl-CoA. (S)-3-Hydroxybutanoyl-CoA + NAD+ <=> Acetoacetyl-CoA + NADH + H+ (R01975, EC 1.1.1.35). Catalysed by 3-hydroxyacyl-CoA dehydrogenase / enoyl-CoA hydratase / 3-hydroxybutyryl-CoA epimerase: OH133_03905.
* Acetoacetyl-CoA => Acetyl-CoA. 2 Acetyl-CoA <=> CoA + Acetoacetyl-CoA (R00238, EC 2.3.1.9). Catalysed by acetyl-CoA C-acetyltransferase: OH133_03910, OH133_06000, OH133_11385, OH133_22130.
* Enzyme N6-(dihydrolipoyl)lysine => Enzyme N6-(lipoyl)lysine. Enzyme N6-(dihydrolipoyl)lysine + NAD+ <=> Enzyme N6-(lipoyl)lysine + NADH + H+ (R07618, EC 1.8.1.4). Catalysed by dihydrolipoyl dehydrogenase: lpdA (OH133_06205), lpdA (OH133_28600).
* 4-Trimethylammoniobutanal => 4-Trimethylammoniobutanoate. 4-Trimethylammoniobutanal + NAD+ + H2O <=> 4-Trimethylammoniobutanoate + NADH + H+ (R03283, EC 1.2.1.3). Catalysed by aldehyde dehydrogenase (NAD+): OH133_13860.
